AGORA2 Streptococcus salivarius SK126: Nucleotide interconversion
Organism: Streptococcus salivarius SK126
68 reactions and 47 genes.

1. 2,3-Cyclic UMP 3-nucleotidohydrolase, EC 3.1.4.16
   2,3-cyclic UMP(1-) + H2O -> 3-UMP(2-) + H+  (cytosol)
   Genes: WP_002885602.1 or STRSA0001_RS07500

2. 2,3-Cyclic CMP 3-nucleotidohydrolase, EC 3.1.4.16
   2,3-Cyclic CMP + H2O -> 3-cmp + H+  (cytosol)
   Genes: STRSA0001_RS07500 or WP_002885602.1

3. 2,3-Cyclic AMP 3-nucleotidohydrolase, EC 3.1.4.16
   2,3-Cyclic AMP + H2O -> 3-AMP(2-) + H+  (cytosol)
   Genes: STRSA0001_RS07500 or WP_002885602.1

4. 2,3-Cyclic GMP 3-nucleotidohydrolase, EC 3.1.4.16
   2,3-Cyclic GMP + H2O -> 3-GMP + H+  (cytosol)
   Genes: WP_002885602.1 or STRSA0001_RS07500

5. Adenylate Kinase, EC 2.7.4.3
   AMP + ATP <-> 2 ADP  (cytosol)
   Genes: 596322.3.1523_17.peg

6. adenylate kinase (Inorganic triphosphate), EC 2.7.4.3
   AMP + triphosphate(5-) <-> ADP + Diphosphate  (cytosol)
   Genes: STRSA0001_RS08025 or WP_002885632.1

7. Adentylate Kinase (GTP), EC 2.7.4.10, 2.7.4.4
   AMP + GTP <-> ADP + GDP  (cytosol)
   Genes: 596322.3.1523_17.peg

8. Adenylate Cyclase, EC 4.6.1.1
   ATP -> 3,5-cyclic AMP(1-) + Diphosphate  (cytosol)
   Genes: (STRSA0001_RS02995 or WP_037604672.1) or (WP_037604672.1 or STRSA0001_RS02995)

9. ADPribose Diphosphatase, EC 3.6.1.13
   ADPribose + H2O -> AMP + 2 H+ + alpha-D-Ribose 5-phosphate  (cytosol)
   Genes: STRSA0001_RS09400 or WP_002886219.1

10. Adenylosuccinate Synthase, EC 6.3.4.4
   L-aspartate + GTP + IMP -> N6-(1,2-Dicarboxyethyl)-AMP + GDP + 2 H+ + phosphate  (cytosol)
   Genes: 596322.3.1496.peg

11. 3, 5-Bisphosphate Nucleotidase, EC 3.1.3.7, 3.1.3.97
   H2O + adenosine 3,5-bismonophosphate(4-) -> AMP + phosphate  (cytosol)

12. ATPcytidine 5-Phosphotransferase, EC 2.7.1.213, 2.7.1.48
   ATP + Cytidine -> ADP + CMP + H+  (cytosol)
   Genes: STRSA0001_RS02500 or WP_002884073.1

13. cytidine kinase (GTP), EC 2.7.1.213, 2.7.1.48
   Cytidine + GTP -> CMP + GDP + H+  (cytosol)
   Genes: STRSA0001_RS02500 or WP_002884073.1

14. Cytidylate Kinase (CMP), EC 2.7.4.14, 2.7.4.25
   ATP + CMP <-> ADP + CDP  (cytosol)
   Genes: STRSA0001_RS04795 or WP_002885119.1

15. adenylate kinase (CTP)
   AMP + CTP <-> ADP + CDP  (cytosol)
   Genes: 596322.3.1523_17.peg

16. Nucleoside-Diphosphate Kinase (ATP:CDP), EC 2.7.4.6
   ATP + CDP <-> ADP + CTP  (cytosol)
   Genes: STRSA0001_RS01780 or WP_002883910.1

17. ribonucleoside-triphosphate reductase (CTP), EC 1.17.4.2
   CTP + Reduced thioredoxin -> dCTP + H2O + Oxidized thioredoxin  (cytosol)
   Genes: STRSA0001_RS07820

18. adenylate kinase (dCTP)
   AMP + dCTP <-> ADP + dCDP  (cytosol)
   Genes: 596322.3.1523_17.peg

19. Cytidylate Kinase (dCMP), EC 2.7.4.13, 2.7.4.14, 2.7.4.25
   ATP + dCMP <-> ADP + dCDP  (cytosol)
   Genes: WP_002885119.1 or STRSA0001_RS04795

20. Nucleoside-Diphosphate Kinase (ATP:dCDP), EC 2.7.4.6
   ATP + dCDP <-> ADP + dCTP  (cytosol)
   Genes: STRSA0001_RS01780 or WP_002883910.1

21. Ribonucleoside-Diphosphate Reductase (CDP), EC 1.17.4.1
   CDP + Reduced thioredoxin -> dCDP + H2O + Oxidized thioredoxin  (cytosol)
   Genes: STRSA0001_RS02560 and STRSA0001_RS00825 and STRSA0001_RS02565

22. Deoxyguanylate Kinase (dGMP:ATP), EC 2.7.4.12, 2.7.4.13, 2.7.4.8
   ATP + dGMP <-> ADP + dGDP  (cytosol)
   Genes: (WP_002884259.1 or STRSA0001_RS02910) or (WP_002884259.1 or STRSA0001_RS02910)

23. adenylate kinase (dGTP)
   AMP + dGTP <-> ADP + dGDP  (cytosol)
   Genes: 596322.3.1523_17.peg

24. Nucleoside-Diphosphate Kinase (ATP:dGDP), EC 2.7.4.6
   ATP + dGDP <-> ADP + dGTP  (cytosol)
   Genes: STRSA0001_RS01780 or WP_002883910.1

25. Deoxyuridine Kinase (ATP:Deoxyuridine), EC 2.7.1.145, 2.7.1.21
   ATP + Deoxyuridine -> ADP + dUMP + H+  (cytosol)
   Genes: WP_004182098.1 or STRSA0001_RS05655

26. Thymidylate Synthase, EC 2.1.1.45
   dUMP + 5,10-Methylenetetrahydrofolate -> 7,8-Dihydrofolate + dTMP  (cytosol)
   Genes: 596322.3.1783_20.peg

27. DTMP Kinase, EC 2.7.4.12, 2.7.4.13, 2.7.4.9
   ATP + dTMP -> ADP + dTDP  (cytosol)
   Genes: STRSA0001_RS09735 or WP_002885906.1

28. adenylate kinase (dTTP)
   AMP + dTTP <-> ADP + dTDP  (cytosol)
   Genes: 596322.3.1523_17.peg

29. Nucleoside-Diphosphate Kinase (ATP:dTDP), EC 2.7.4.6
   ATP + dTDP <-> ADP + dTTP  (cytosol)
   Genes: STRSA0001_RS01780 or WP_002883910.1

30. ATP:dUMP Phosphotransferase, EC 3.2.1.18
   ATP + dUMP <-> ADP + dUDP  (cytosol)
   Genes: (WP_002884259.1 or STRSA0001_RS02910) or WP_002885906.1

31. adenylate kinase (dUTP)
   AMP + dUTP <-> ADP + dUDP  (cytosol)
   Genes: 596322.3.1523_17.peg

32. Nucleoside-Diphosphate Kinase (ATP:dUDP), EC 2.7.4.6
   ATP + dUDP <-> ADP + dUTP  (cytosol)
   Genes: STRSA0001_RS01780 or WP_002883910.1

33. Deoxyuridine Phosphorylase, EC 2.4.2.1, 2.4.2.2, 2.4.2.3, 2.4.2.4
   Deoxyuridine + phosphate <-> 2-Deoxy-D-ribose 1-phosphate + uracil  (cytosol)
   Genes: (STRSA0001_RS04865 or STRSA0001_RS04885) or (STRSA0001_RS05805 or WP_002885171.1) or (WP_002884861.1 or WP_002884979.1)

34. IMP Dehydrogenase, EC 1.1.1.205
   H2O + IMP + NAD+ -> H+ + NADH + Xanthosine 5-phosphate  (cytosol)
   Genes: 596322.3.343_19.peg

35. GMP Synthase, EC 6.3.5.2
   ATP + L-glutamine + H2O + Xanthosine 5-phosphate -> AMP + L-glutamate + GMP + 2 H+ + Diphosphate  (cytosol)
   Genes: 596322.3.373_17.peg

36. Guanylate Kinase (GMP:ATP), EC 2.7.4.8
   ATP + GMP <-> ADP + GDP  (cytosol)
   Genes: (STRSA0001_RS02910 or WP_002884259.1) or (WP_002884259.1 or STRSA0001_RS02910)

37. guanylate kinase (GMPdATP), EC 2.7.4.8
   dATP + GMP <-> dADP + GDP  (cytosol)
   Genes: STRSA0001_RS02910 or WP_002884259.1

38. adenylate kinase (dATP)
   AMP + dATP <-> ADP + dADP  (cytosol)
   Genes: 596322.3.1523_17.peg

39. Nucleoside-Diphosphate Kinase (ATP:dADP), EC 2.7.4.6
   ATP + dADP <-> ADP + dATP  (cytosol)
   Genes: STRSA0001_RS01780 or WP_002883910.1

40. ATP:AMP Phosphotransferase Ec:2.7.4.11
   ATP + dAMP(2-) <-> ADP + dADP  (cytosol)
   Genes: STRSA0001_RS08025 or WP_002885632.1

41. 5-Nucleotidase (GMP), EC 3.1.3.5
   GMP + H2O -> Guanosine + phosphate  (cytosol)
   Genes: STRSA0001_RS05295

42. Guanosine Aminohydrolase, EC 3.5.4.15
   Guanosine + H2O + H+ <-> Ammonium + xanthosine  (cytosol)
   Genes: STRSA0001_RS02320 or WP_002883995.1

43. Purine-Nucleoside Phosphorylase (Xanthosine), EC 2.4.2.-, 2.4.2.1
   phosphate + xanthosine <-> alpha-D-Ribose 1-phosphate + Xanthine  (cytosol)
   Genes: (STRSA0001_RS04865 or STRSA0001_RS04885) or (WP_002884979.1 or WP_002884861.1)

44. Purine-Nucleoside Phosphorylase (Adenosine), EC 2.4.2.1
   Adenosine + phosphate <-> Adenine + alpha-D-Ribose 1-phosphate  (cytosol)
   Genes: (STRSA0001_RS04865 or STRSA0001_RS04885) or (WP_002884861.1 or WP_002884979.1)

45. 5-Nucleotidase (XMP), EC 3.1.3.5
   H2O + Xanthosine 5-phosphate -> phosphate + xanthosine  (cytosol)
   Genes: STRSA0001_RS05295

46. Inosine hydrolase, EC 3.2.2.8
   H2O + Inosine -> Hypoxanthine + D-ribose  (cytosol)
   Genes: WP_002885927.1

47. Nucleoside-Diphosphate Kinase (ATP:GDP), EC 2.7.4.6
   ATP + GDP <-> ADP + GTP  (cytosol)
   Genes: STRSA0001_RS01780 or WP_002883910.1

48. Nucleoside-Diphosphate Kinase (ATP:DIDP), EC 2.7.4.6
   ATP + dIDP <-> ADP + dITP(4-)  (cytosol)
   Genes: WP_002883910.1

49. Nucleoside-Diphosphate Kinase (ATP:UDP), EC 2.7.4.6
   ATP + UDP <-> ADP + UTP  (cytosol)
   Genes: 596322.3.326_16.peg

50. CTP Synthase (NH3), EC 6.3.4.2
   ATP + Ammonium + UTP -> ADP + CTP + 2 H+ + phosphate  (cytosol)
   Genes: STRSA0001_RS07525 or (STRSA0001_RS08440 or WP_002885646.1)

51. UTPcytidine 5-phosphotransferase, EC 2.7.1.48
   Cytidine + UTP -> CMP + H+ + UDP  (cytosol)
   Genes: STRSA0001_RS02500 or WP_002884073.1

52. ribonucleoside-triphosphate reductase (UTP), EC 1.17.4.2
   Reduced thioredoxin + UTP -> dUTP + H2O + Oxidized thioredoxin  (cytosol)
   Genes: STRSA0001_RS07820

53. Uridine triphosphate:AMP phosphotransferase, EC 2.7.4.10
   AMP + UTP <-> ADP + UDP  (cytosol)
   Genes: 596322.3.1523_17.peg

54. ATP:nucleoside-phosphate phosphotransferase
   ATP + Nucleoside phosphate <-> ADP + Nucleoside diphosphate  (cytosol)
   Genes: STRSA0001_RS02910 or WP_002884259.1

55. 5-Nucleotidase (dAMP), EC 3.1.3.5, 3.1.3.89
   dAMP(2-) + H2O -> 2-deoxyadenosine + phosphate  (cytosol)
   Genes: STRSA0001_RS05295

56. Deoxyadenosine Deaminase, EC 3.5.4.4
   2-deoxyadenosine + H2O + H+ -> Deoxyinosine + Ammonium  (cytosol)
   Genes: WP_004182124.1 or STRSA0001_RS05650

57. 5-Nucleotidase (AMP), EC 3.1.3.5
   AMP + H2O -> Adenosine + phosphate  (cytosol)
   Genes: STRSA0001_RS05295

58. Adenosine Kinase, EC 2.7.1.20, 2.7.1.74
   Adenosine + ATP -> ADP + AMP + H+  (cytosol)
   Genes: STRSA0001_RS09105 or WP_037605511.1

59. 5-Nucleotidase (dGMP), EC 3.1.3.5, 3.1.3.89
   dGMP + H2O -> Deoxyguanosine + phosphate  (cytosol)
   Genes: STRSA0001_RS05295

60. Ribonucleoside-Diphosphate Reductase (ADP), EC 1.17.4.1
   ADP + Reduced thioredoxin -> dADP + H2O + Oxidized thioredoxin  (cytosol)
   Genes: STRSA0001_RS00825 and STRSA0001_RS02560 and STRSA0001_RS02565

61. Ribonucleoside-Diphosphate Reductase (GDP), EC 1.17.4.1
   GDP + Reduced thioredoxin -> dGDP + H2O + Oxidized thioredoxin  (cytosol)
   Genes: STRSA0001_RS02560 and STRSA0001_RS00825 and STRSA0001_RS02565

62. Ribonucleoside-Diphosphate Reductase (UDP), EC 1.17.4.1
   Reduced thioredoxin + UDP -> dUDP + H2O + Oxidized thioredoxin  (cytosol)
   Genes: STRSA0001_RS02560 and STRSA0001_RS00825 and STRSA0001_RS02565

63. ribonucleoside-triphosphate reductase (ATP), EC 1.17.4.2
   ATP + Reduced thioredoxin -> dATP + H2O + Oxidized thioredoxin  (cytosol)
   Genes: STRSA0001_RS07820

64. ribonucleoside-triphosphate reductase (GTP), EC 1.17.4.2
   GTP + Reduced thioredoxin -> dGTP + H2O + Oxidized thioredoxin  (cytosol)
   Genes: STRSA0001_RS07820

65. Thymidine Kinase (ATP:Thymidine), EC 2.7.1.145, 2.7.1.21
   ATP + Thymidine -> ADP + dTMP + H+  (cytosol)
   Genes: WP_004182098.1 or STRSA0001_RS05655

66. UMP Kinase, EC 2.7.4.14, 2.7.4.22, 2.7.4.4
   ATP + UMP <-> ADP + UDP  (cytosol)
   Genes: (STRSA0001_RS08025 or WP_002885632.1) or (WP_002884259.1 or STRSA0001_RS02910)

67. ITPcytidine 5-phosphotransferase, EC 2.7.4.14
   Cytidine + ITP(3-) -> CMP + H+ + IDP(3-)  (cytosol)
   Genes: STRSA0001_RS04795 or WP_002885119.1

68. Nucleoside-Diphosphate Kinase (ATP:IDP), EC 2.7.4.6
   ATP + IDP(3-) <-> ADP + ITP(3-)  (cytosol)
   Genes: STRSA0001_RS01780 or WP_002883910.1